Histidine metabolism in an organism or community that the file does not name
Subsystem of SRR9220573.asm1 (Gibbons-Lab/2021_microbiome_course_data), a genome-scale metabolic model of an organism or community that the file does not name. It holds 19 reactions and 17 genes.
The model file names no subsystems; reactions are grouped by the subsystem or pathway that their identifiers have in BiGG, VMH, KEGG or MetaCyc, so a group may be only a fragment of its pathway.

1. Phosphoribosylpyrophosphate synthetase, EC 2.7.6.1
   ATP + Alpha-D-Ribose 5-phosphate ⇌ AMP + H+ + 5-Phospho-alpha-D-ribose 1-diphosphate  (cytosol)
   Genes: k141_20_229
   MetaNetX MNXR103215

2. ATP phosphoribosyltransferase, EC 2.4.2.17
   ATP + 5-Phospho-alpha-D-ribose 1-diphosphate → Diphosphate + 1-(5-Phosphoribosyl)-ATP  (cytosol)
   Genes: k141_12_519
   Rhea 18473, 18474; KEGG R01071; MetaNetX MNXR96132

3. Phosphoribosyl-ATP pyrophosphatase, EC 3.6.1.31
   H2O + 1-(5-Phosphoribosyl)-ATP → H+ + Diphosphate + 1-(5-Phosphoribosyl)-AMP  (cytosol)
   Genes: k141_12_512 or k141_12_518 or k141_16_331
   Rhea 22828, 22829; KEGG R04035; MetaNetX MNXR103155

4. Phosphoribosyl-AMP cyclohydrolase, EC 3.5.4.19
   H2O + 1-(5-Phosphoribosyl)-AMP → 1-(5-Phosphoribosyl)-5-[(5-phosphoribosylamino)methylideneamino]imidazole-4-carboxamide  (cytosol)
   Genes: k141_12_512 or k141_12_518
   Rhea 20049, 20050; KEGG R04037; MetaNetX MNXR103154

5. 1-(5-phosphoribosyl)-5-[(5-phosphoribosylamino)methylideneamino)imidazole-4-carboxamide isomerase, EC 5.3.1.16
   1-(5-Phosphoribosyl)-5-[(5-phosphoribosylamino)methylideneamino]imidazole-4-carboxamide ⇌ 5-[(5-phospho-1-deoxyribulos-1-ylamino)methylideneamino]-1-(5-phosphoribosyl)imidazole-4-carboxamide  (cytosol)
   Genes: k141_12_514
   Rhea 15469, 15470; KEGG R04640; MetaNetX MNXR103169

6. Imidazole-glycerol-3-phosphate synthase, EC 2.4.2.-, 4.1.3.-
   L-Glutamine + 5-[(5-phospho-1-deoxyribulos-1-ylamino)methylideneamino]-1-(5-phosphoribosyl)imidazole-4-carboxamide → 5-Amino-1-(5-Phospho-D-ribosyl)imidazole-4-carboxamide + D-erythro-1-(Imidazol-4-yl)glycerol 3-phosphate + L-Glutamate + H+  (cytosol)
   Genes: k141_12_513 or k141_12_515 or (k141_12_513 and k141_12_515)
   Rhea 24793, 24794; KEGG R04558; MetaNetX MNXR100811

7. Imidazoleglycerol-phosphate dehydratase, EC 4.2.1.19
   D-erythro-1-(Imidazol-4-yl)glycerol 3-phosphate → H2O + 3-(Imidazol-4-yl)-2-oxopropyl phosphate  (cytosol)
   Genes: k141_12_516
   Rhea 11040, 11041; KEGG R03457; MetaNetX MNXR100813

8. Histidinol-phosphate transaminase, EC 2.6.1.9
   L-Glutamate + 3-(Imidazol-4-yl)-2-oxopropyl phosphate → 2-Oxoglutarate + L-Histidinol phosphate  (cytosol)
   Genes: k141_12_197 or k141_12_515 or k141_12_517 or k141_21_37 or (k141_12_515 and k141_12_517)
   Rhea 23744, 23745; KEGG R03243; MetaNetX MNXR95852

9. Histidinol-phosphatase, EC 3.1.3.15
   H2O + L-Histidinol phosphate → L-Histidinol + Phosphate  (cytosol)
   Genes: k141_12_51 or k141_12_516
   Rhea 14465, 14466; KEGG R03013; MetaNetX MNXR100642

10. Histidinol dehydrogenase, cytosol, EC 1.1.1.23
   H2O + L-Histidinol + 2 NAD+ → 3 H+ + L-Histidine + 2 NADH  (cytosol)
   Genes: k141_12_518
   Rhea 20641, 20642; KEGG R01158; MetaNetX MNXR100587

11. Histidase r, EC 4.3.1.3
   L-Histidine → Ammonium + Urocanate  (cytosol)
   Genes: k141_10_128
   Rhea 21232, 21233; KEGG R01168; MetaNetX MNXR100639

12. Urocanase, EC 4.2.1.49
   H2O + Urocanate → 4-Imidazolone-5-propanoate  (cytosol)
   Genes: k141_10_129
   Rhea 13101, 13102; KEGG R02914; MetaNetX MNXR105150

13. 4 Imidazolone 5 propanoate propionase
   4-Imidazolone-5-propanoate + H2O → N-Formimino-L-glutamate  (cytosol)
   Genes: k141_10_132
   MetaNetX MNXR95027

14. N Formimino L glutamate formiminohydrolase
   H2O + N-Formimino-L-glutamate → Formamide + L-Glutamate  (cytosol)
   Genes: k141_10_131
   MetaNetX MNXR101943

15. Imidazolonepropionase, EC 3.5.2.7
   4-Imidazolone-5-propanoate + H2O → N-Formimidoyl-L-glutamate  (cytosol)
   Genes: k141_10_132
   Rhea 23660, 23661; KEGG R02288; MetaNetX MNXR100896

16. Formimidoylglutamase, EC 3.5.3.8
   N-Formimidoyl-L-glutamate + H2O → Formamide + L-Glutamate  (cytosol)
   Genes: k141_10_131
   Rhea 22492, 22493; KEGG R02285; MetaNetX MNXR99593

17. Histidinol dehydrogenase, EC 1.1.1.23
   H2O + L-Histidinol + 2 NAD+ → 3 H+ + L-Histidine + 2 NADH  (cytosol)
   Genes: k141_12_518
   Rhea 20641, 20642; KEGG R01158; MetaNetX MNXR100587

18. Histidinol dehydrogenase step (Histidinal forming)
   L-Histidinol + NAD+ ⇌ H+ + L-histidinal + NADH  (cytosol)
   Genes: k141_12_518

19. Histidinol dehydrogenase (histidine forming)
   H2O + L-histidinal + NAD+ → 2 H+ + L-Histidine + NADH  (cytosol)
   Genes: k141_12_518